Model Exported from COBRA Toolbox (emilpaulitz/PCM): exchange
Organism: Arabidopsis thaliana
26 reactions.

1. C00026[c]_EX (Exch_C00026[c])
   ⇌ alpha-Ketoglutarate, 2-Oxoglutarate [cytosol] + 5 constraint for import of oxaloacetate wrt carbon balance [chloroplast]

2. C00022[c]_EX (Exch_C00022[c])
   ⇌ Pyruvate [cytosol] + 3 constraint for import of oxaloacetate wrt carbon balance [chloroplast]

Boundary reactions, cytosol, both ways: Adenosine 5-triphosphate; Adenosine 5-diphosphate; Orthophosphate; Glucose; Oxaloacetate; Phosphoenolpyruvate; Dihydroxyacetone phosphate; Glyceraldehyde 3-phosphate; Malate; Glycolate; 3-Phosphoglycerate; D-Ribulose 5-phosphate; Maltose; D-Xylulose 5-phosphate; D-glycerate; D-Erythrose 4-phosphate; gamma-L-Glutamyl-L-cysteine; 5,6,7,8-Tetrahydrofolate; Ammonia; Selenate.

Boundary reactions, chloroplast, leaves the system: D-Alanine.

Boundary reactions, chloroplast, both ways: Pseudouridine; Hydrogen cyanide.

Boundary reactions, cytosol, leaves the system: Selenohomocysteine.